One subsystem of AGORA2 Streptococcus pyogenes ATCC 10782, a genome-scale metabolic model of Streptococcus pyogenes ATCC 10782, version 2.01: 8 reactions and 7 genes.

1. 5aizc decarboxylase, EC 4.1.1.21
   5-amino-1-(5-phospho-D-ribosyl)imidazole-4-carboxylate + H+ => 5-amino-1-(5-phospho-D-ribosyl)imidazole + CO2  (cytosol)
   Genes: (HMPREF0841_RS00570 and HMPREF0841_RS00565) or HMPREF0841_RS00570 or HMPREF0841_RS00565

2. 5-Nucleotidase (IMP), EC 3.1.3.5, 3.1.3.99
   H2O + IMP => Inosine + phosphate  (cytosol)
   Genes: HMPREF0841_RS03825

3. Purine-Nucleoside Phosphorylase (Inosine), EC 2.4.2.1, 2.4.2.15
   Inosine + phosphate <=> Hypoxanthine + alpha-D-Ribose 1-phosphate  (cytosol)
   Genes: HMPREF0841_RS03930 or HMPREF0841_RS03925

4. Purine-Nucleoside Phosphorylase (Deoxyinosine), EC 2.4.2.1, 2.4.2.4
   Deoxyinosine + phosphate <=> 2-Deoxy-D-ribose 1-phosphate + Hypoxanthine  (cytosol)
   Genes: HMPREF0841_RS03925 or HMPREF0841_RS03930

5. Purine-Nucleoside Phosphorylase (Deoxyadenosine), EC 2.4.2.1
   2-deoxyadenosine + phosphate <=> 2-Deoxy-D-ribose 1-phosphate + Adenine  (cytosol)
   Genes: HMPREF0841_RS03925 or HMPREF0841_RS03930

6. Purine-Nucleoside Phosphorylase (Deoxyguanosine), EC 2.4.2.1, 2.4.2.4
   Deoxyguanosine + phosphate <=> 2-Deoxy-D-ribose 1-phosphate + Guanine  (cytosol)
   Genes: HMPREF0841_RS03925 or HMPREF0841_RS03930

7. Purine-Nucleoside Phosphorylase (Guanosine), EC 2.4.2.1, 2.4.2.15
   Guanosine + phosphate <=> Guanine + alpha-D-Ribose 1-phosphate  (cytosol)
   Genes: HMPREF0841_RS03925 or HMPREF0841_RS03930

8. xanthine phosphoribosyltransferase, EC 2.4.2.22, 2.4.2.8
   5-Phospho-alpha-D-ribose 1-diphosphate + Xanthine => Diphosphate + Xanthosine 5-phosphate  (cytosol)
   Genes: HMPREF0841_RS08865 or HMPREF0841_RS04610

Subsystem: Purine catabolism